AGORA2 Cutibacterium acnes 6609: Drug metabolism
Organism: Cutibacterium acnes 6609
171 reactions and 2 genes.

reaction | equation | compartment | EC | gene rule | PMID
1HIBUP_S_GLCAASE: 1-hydroxy S-ibuprofen beta-glucuronidase | 1-hydroxy S-ibuprofen-glucuronide + H2O => 1-hydroxy S-ibuprofen + D-glucuronate + H+ | cytosol | - | 1031709.3.2456_56.peg | -
1HMDGLUC_GLCAASE: 1-OH-midazolam-glucuronide beta-glucuronidase | 1-OH-midazolam-glucuronide + H2O => 1-OH-midazolam + D-glucuronate | cytosol | - | 1031709.3.2456_56.peg | -
2HATVACIDGLUC_GLCAASE: 2-hydroxy-atorvastatin-acyl-glucuronide beta-glucuronidase | 2-hydroxy-atorvastatin-acyl-glucuronide + H2O => 2-hydroxy-atorvastatin-acid / ortho-hydroxy-atorvastatin acid + D-glucuronate + H+ | cytosol | - | 1031709.3.2456_56.peg | -
2HATVLACGLUC_GLCAASE: 2-hydroxy-atorvastatin-lactone-glucuronide beta-glucuronidase | 2-hydroxy-atorvastatin-lactone-glucuronide + H2O => 2-hydroxy-atorvastatin-lactone / ortho-hydroxy-atorvastatin lactone + D-glucuronate | cytosol | - | 1031709.3.2456_56.peg | -
2HIBUP_S_GLCAASE: 2-hydroxy-S-ibuprofen beta-glucuronidase | 2-hydroxy S-ibuprofen-glucuronide + H2O => 2-hydroxy-S-ibuprofen + D-glucuronate + H+ | cytosol | - | 1031709.3.2456_56.peg | -
2OH_CBZ_GLC_GLCAASE: 2-Hydroxy Carbamazepine Glucuronide beta-glucuronidase | 2-Hydroxy Carbamazepine Glucuronide + H2O => 2-Hydroxycarbamazepine + D-glucuronate | cytosol | - | 1031709.3.2456_56.peg | -
2OH_MTZ_GLC_GLCAASE: 2-Hydroxymetronidazole Glucuronide beta-glucuronidase | 2-Hydroxymetronidazole Glucuronide + H2O => 2-Hydroxymetronidazole + D-glucuronate | cytosol | - | 1031709.3.2456_56.peg | -
3HIBUP_S_GLCAASE: 3-hydroxy S-ibuprofen beta-glucuronidase | 3-hydroxy S-ibuprofen-glucuronide + H2O => 3-hydroxy S-ibuprofen + D-glucuronate + H+ | cytosol | - | 1031709.3.2456_56.peg | -
3OH_CBZ_GLC_GLCAASE: 3-Hydroxy Carbamazepine Glucuronide beta-glucuronidase | 3-Hydroxy Carbamazepine Glucuronide + H2O => 3-Hydroxycarbamazepine + D-glucuronate | cytosol | - | 1031709.3.2456_56.peg | -
3OH_DLOR_GLC_GLCAASE: 3-Hydroxydesloratadine Glucuronide beta-glucuronidase | 3-Hydroxydesloratadine Glucuronide + H2O => 3-Hydroxydesloratadine + D-glucuronate | cytosol | - | 1031709.3.2456_56.peg | -
3OH_MDEA_GLC_GLCAASE: 3-Hydroxy N-Desethylamiodarone Glucuronide (3-Hydroxy_MDEA_Glc) (M15) beta-glucuronidase | 3-Hydroxy N-Desethylamiodarone Glucuronide (3-Hydroxy_MDEA_Glc) (M15) + H2O => 3-Hydroxy N-Desethylamiodarone (3-Hydroxy_MDEA) (M8) + D-glucuronate | cytosol | - | 1031709.3.2456_56.peg | -
3OH_MXN_GLC_GLCAASE: 3-Hydroxymorphinan O-Glucuronide beta-glucuronidase | 3-Hydroxymorphinan O-Glucuronide + H2O => 3-Hydroxymorphinan + D-glucuronate | cytosol | - | 1031709.3.2456_56.peg | -
4DH_TPNO_1GLC_GLCAASE: 4-Dehydroxytempol 1-O-Glucuronide beta-glucuronidase | 4-Dehydroxytempol 1-O-Glucuronide + H2O => 4-Dehydroxytempol + D-glucuronate + H+ | cytosol | - | 1031709.3.2456_56.peg | -
4HMDGLUC_GLCAASE: 4-OH-midazolam-glucuronide beta-glucuronidase | 4-OH-midazolam-glucuronide + H2O => 4-OH-midazolam + D-glucuronate | cytosol | - | 1031709.3.2456_56.peg | -
4OH_DCF_GLC_GLCAASE: 4-Hydroxydiclofenac Glucuronide beta-glucuronidase | 4-Hydroxydiclofenac Glucuronide + H2O => 4-Hydroxydiclofenac + D-glucuronate + H+ | cytosol | - | 1031709.3.2456_56.peg | -
4OH_KP_GLC_GLCAASE: 4-Hydroxybenzyl Ketoprofen Glucuronide beta-glucuronidase | 4-Hydroxybenzyl Ketoprofen Glucuronide + H2O => 4-Hydroxybenzyl Ketoprofen + D-glucuronate + H+ | cytosol | - | 1031709.3.2456_56.peg | -
4OH_LEVOLE_GLC_GLCAASE: 4-Hydroxy Levamisole Glucuronide beta-glucuronidase | 4-Hydroxy Levamisole Glucuronide + H2O => 4-Hydroxy Levamisole (M1) + D-glucuronate | cytosol | - | 1031709.3.2456_56.peg | -
4OH_METH_GLC_GLCAASE: 4-Hydroxymethamphetamine Glucuronide beta-glucuronidase | 4-Hydroxymethamphetamine Glucuronide + H2O => 4-Hydroxymethamphetamine + D-glucuronate + H+ | cytosol | - | 1031709.3.2456_56.peg | -
4OH_PROPL_GLC_GLCAASE: 4-Hydroxypropranolol Glucuronide beta-glucuronidase | 4-Hydroxypropranolol Glucuronide + H2O => 4-Hydroxypropanolol + D-glucuronate | cytosol | - | 1031709.3.2456_56.peg | -
4OH_TRZ_GLC_GLCAASE: 4-Hydroxy Triazolam Glucuronide beta-glucuronidase | 4-Hydroxy Triazolam Glucuronide + H2O => 4-Hydroxytriazolam + D-glucuronate | cytosol | - | 1031709.3.2456_56.peg | -
4OH_VCZ_GLC_GLCAASE: 4-Hydroxyvoriconazole Glucuronide beta-glucuronidase | 4-Hydroxyvoriconazole Glucuronide + H2O => 4-Hydroxyvoriconazole + D-glucuronate + H+ | cytosol | - | 1031709.3.2456_56.peg | -
5OHFVSGLU_GLCAASE: 5-hydroxy-fluvastatin-glucuronide beta-glucuronidase | 5-hydroxy-fluvastatin-glucuronide + H2O => 5-hydroxy-fluvastatin + D-glucuronate | cytosol | - | 1031709.3.2456_56.peg | -
5OH_SULFP_GLC_GLCAASE: 5-Hydroxy-Sulfapyridine-O-Glucuronide beta-glucuronidase | 5-Hydroxy-Sulfapyridine-O-Glucuronide + H2O => 5-Hydroxy-Sulfapyridine + D-glucuronate + H+ | cytosol | - | 1031709.3.2456_56.peg | -
6BHGLZGLC_GLCAASE: 6-beta-OH-gliclazide-glucuronide beta-glucuronidase | 6-beta-OH-gliclazide-glucuronide + H2O => 6-beta-OH-gliclazide + D-glucuronate | cytosol | - | 1031709.3.2456_56.peg | -
6OHFVSGLU_GLCAASE: 6-hydroxy-fluvastatin-glucuronide beta-glucuronidase | 6-hydroxy-fluvastatin-glucuronide + H2O => 6-hydroxy-fluvastatin + D-glucuronate | cytosol | - | 1031709.3.2456_56.peg | -
7BHGLZ_GLCAASE: 7-beta-OH-gliclazide beta-glucuronidase | 7-beta-OH-gliclazide-glucuronide + H2O => 7-beta-OH-gliclazide + D-glucuronate | cytosol | - | 1031709.3.2456_56.peg | -
7OH_EFV_GLC_GLCAASE: 7-hydroxy-Efavirenz Glucuronide beta-glucuronidase | 7-hydroxy-Efavirenz Glucuronide + H2O => 7-hydroxy-Efavirenz + D-glucuronate + H+ | cytosol | - | 1031709.3.2456_56.peg | -
814DIOH_EFV_GLC_GLCAASE: 8 14-Dihydroxyefavirenz Glucuronide beta-glucuronidase | 8,14-Dihydroxyefavirenz Glucuronide + H2O => 8,14-Dihydroxyefavirenz + D-glucuronate + H+ | cytosol | - | 1031709.3.2456_56.peg | -
8OH_EFV_GLC_GLCAASE: 8-hydroxy-Efavirenz Glucuronide beta-glucuronidase | 8-hydroxy-Efavirenz Glucuronide + H2O => 8-hydroxy-Efavirenz + D-glucuronate + H+ | cytosol | - | 1031709.3.2456_56.peg | -
ACMPGLU_GLCAASE: Acetaminophen glucuronide beta-glucuronidase | Acetaminophen glucuronide + H2O => acetaminophen/ paracetamol + D-glucuronate | cytosol | - | 1031709.3.2456_56.peg | -
ACMP_GLC_GLCAASE: Acetaminophen Glucuronide beta-glucuronidase | Acetaminophen Glucuronide + H2O => acetaminophen/ paracetamol + D-glucuronate | cytosol | - | 1031709.3.2456_56.peg | -
AC_AMN_B_GLY_GLC_GLCAASE: Acetyl 4-Aminobenzoylglycine Glucuronide beta-glucuronidase | Acetyl 4-Aminobenzoylglycine Glucuronide + H2O => Acetyl 4-Aminobenzoylglycine + D-glucuronate | cytosol | - | 1031709.3.2456_56.peg | -
ALPZ_4OH_GLC_GLCAASE: 4-Hydroxyalprazolam Glucuronide beta-glucuronidase | 4-Hydroxyalprazolam Glucuronide + H2O => 4-Hydroxyalprazolam + D-glucuronate | cytosol | - | 1031709.3.2456_56.peg | -
ALPZ_AOH_GLC_GLCAASE: Alpha-Hydroxyalprazolam Glucuronide beta-glucuronidase | Alpha-Hydroxyalprazolam Glucuronide + H2O => Alpha-Hydroxyalprazolam + D-glucuronate | cytosol | - | 1031709.3.2456_56.peg | -
AM14_GLC_GLCAASE: Desmethylalfentanil Glucuronide (AM14 Glucuronide) beta-glucuronidase | Desmethylalfentanil Glucuronide (AM14 Glucuronide) + H2O => Desmethylalfentanil (AM14) + D-glucuronate + H+ | cytosol | - | 1031709.3.2456_56.peg | -
AM1CGLC_GLCAASE: AM1c-glucuronide (cyclosporine) beta-glucuronidase | AM1c-glucuronide (cyclosporine) + H2O => AM1c (cyclosporine) + D-glucuronate | cytosol | - | 1031709.3.2456_56.peg | -
AM5_GLC_GLCAASE: N-(4-Hydroxyphenyl)Propanamide Glucuronide (AM5 Glucuronide) beta-glucuronidase | N-(4-Hydroxyphenyl)Propanamide Glucuronide (AM5 Glucuronide) + H2O => N-(4-Hydroxyphenyl)Propanamide (AM5) + D-glucuronate + H+ | cytosol | - | 1031709.3.2456_56.peg | -
AM6_GLC_GLCAASE: Desmethylnoralfentanil Glucuronide (AM6 Glucuronide) beta-glucuronidase | Desmethylnoralfentanil Glucuronide (AM6 Glucuronide) + H2O => Desmethylnoralfentanil (AM6) + D-glucuronate + H+ | cytosol | - | 1031709.3.2456_56.peg | -
AMIO_C_GLC_GLCAASE: Carboxylamiodarone Glucuronide (M19) beta-glucuronidase | Carboxylamiodarone Glucuronide (M19) + H2O => Carboxylamiodarone (M12) + D-glucuronate + H+ | cytosol | - | 1031709.3.2456_56.peg | -
AMIO_GLC_GLCAASE: Amiodarone Glucuronide (M16) beta-glucuronidase | Amiodarone Glucuronide (M16) + H2O => Amiodarone + D-glucuronate + H+ | cytosol | - | 1031709.3.2456_56.peg | -
AMNTD_M6_GLC_GLCAASE: Amantadine M6 Glucuronide beta-glucuronidase | Amantadine M6 Glucuronide + H2O => Oxidation Product Of M3 M6 + D-glucuronate | cytosol | - | 1031709.3.2456_56.peg | -
AMN_B_GLY_GLC_GLCAASE: 4-Aminobenzoylglycine Glucuronide beta-glucuronidase | 4-Aminobenzoylglycine Glucuronide + H2O => 4-Aminobenzoylglycine + D-glucuronate | cytosol | - | 1031709.3.2456_56.peg | -
ATVACYLGLUC_GLCAASE: atorvastatin-acyl-glucuronide / G2 beta-glucuronidase | atorvastatin-acyl-glucuronide / G2 => atorvastatin-lactone + D-glucuronate | cytosol | - | 1031709.3.2456_56.peg | -
ATVETHGLUC_GLCAASE: atorvastatin-ether-glucuronide -G1 beta-glucuronidase | atorvastatin-ether-glucuronide -G1 + 2 H2O => atorvastatin-acid + 2 D-glucuronate | cytosol | - | 1031709.3.2456_56.peg | -
ATVLACGLUC_GLCAASE: atorvastatin-lactone-ether-glucuronide / G3 beta-glucuronidase | atorvastatin-lactone-ether-glucuronide / G3 + H2O => atorvastatin-lactone + D-glucuronate | cytosol | - | 1031709.3.2456_56.peg | -
BHPM_GLC_GLCAASE: Bis-(P-Hydroxy-Phenyl)-Pyridyl-2-Methane Glucuronide beta-glucuronidase | Bis-(P-Hydroxy-Phenyl)-Pyridyl-2-Methane Glucuronide + H2O => (Bis-(P-Hydroxyphenyl)-Pyridyl-2-Methane + D-glucuronate + H+ | cytosol | - | 1031709.3.2456_56.peg | -
BILR_M10_GLCAASE: BILR M10 beta-glucuronidase | BILR M10 + H2O => BILR 355 + D-glucuronate + H+ | cytosol | - | 1031709.3.2456_56.peg | -
BILR_M12_GLCAASE: BILR M12 beta-glucuronidase | BILR M12 + H2O => BILR M7 + D-glucuronate + H+ | cytosol | - | 1031709.3.2456_56.peg | -
BILR_M15_GLCAASE: BILR M15 beta-glucuronidase | BILR M15 + H2O => BILR M14 + D-glucuronate + H+ | cytosol | - | 1031709.3.2456_56.peg | -
BILR_M16_GLCAASE: BILR M16 beta-glucuronidase | BILR M16 + H2O => BILR 355 + D-glucuronate + H+ | cytosol | - | 1031709.3.2456_56.peg | -
BSN_GLC_GLCAASE: Bosentan Glucuronide beta-glucuronidase | Bosentan Glucuronide + H2O => Bosentan + D-glucuronate + H+ | cytosol | - | 1031709.3.2456_56.peg | -
BZ_GLC_GLCAASE: Benzoic Acid Glucuronide beta-glucuronidase | Benzoic Acid Glucuronide + H2O => benzoate + D-glucuronate + H+ | cytosol | - | 1031709.3.2456_56.peg | -
CARIBUP_S_GLCAASE: S-carboxy ibuprofen beta-glucuronidase | S-carboxy ibuprofen glucuronide + H2O => S-carboxy ibuprofen + D-glucuronate + H+ | cytosol | - | 1031709.3.2456_56.peg | -
CBZ_GLC_GLCAASE: Carbamazepine Glucuronide beta-glucuronidase | Carbamazepine Glucuronide + H2O => Carbamazepine + D-glucuronate | cytosol | - | 1031709.3.2456_56.peg | -
CD6168_GLC_GLCAASE: CD6168 Glucuronide beta-glucuronidase | CD6168 Glucuronide + H2O => CD6168 + D-glucuronate + 2 H+ | cytosol | - | 1031709.3.2456_56.peg | -
CHLPHNCL_GLC_GLCAASE: Chloramphenicol 3-Glucuronide beta-glucuronidase | Chloramphenicol 3-Glucuronide + H2O => Chloramphenicol + D-glucuronate | cytosol | - | 1031709.3.2456_56.peg | -
CLCXB_C_GLC_GLCAASE: Carboxycelecoxib Glucuronide beta-glucuronidase | Carboxycelecoxib Glucuronide + H2O => Carboxycelecoxib + D-glucuronate + H+ | cytosol | - | 1031709.3.2456_56.peg | -
CLCXB_GLC_GLCAASE: Celecoxib Glucuronide beta-glucuronidase | Celecoxib Glucuronide + H2O => Celecoxib + D-glucuronate | cytosol | - | 1031709.3.2456_56.peg | -
CLOBI_GLC_GLCAASE: Clopidogrel Acyl-Beta-D-Glucuronide beta-glucuronidase | Clopidogrel Acyl-Beta-D-Glucuronide + H2O => Clopidogrel Carboxylic Acid + D-glucuronate | cytosol | - | 1031709.3.2456_56.peg | -
CVM1GLUC_GLCAASE: cerivastatin-M1-glucuronide beta-glucuronidase | cerivastatin-M1-glucuronide + H2O => cerivastatin-M1 + D-glucuronate | cytosol | - | 1031709.3.2456_56.peg | -
CVM23GLUC_GLCAASE: cerivastatin-M23-glucuronide beta-glucuronidase | cerivastatin-M23-glucuronide + H2O => cerivastatin-M23 + D-glucuronate | cytosol | - | 1031709.3.2456_56.peg | -
DAA_GLC_GLCAASE: Deaminated Amiodarone Glucuronide (M14) beta-glucuronidase | Deaminated Amiodarone Glucuronide (M14) + H2O => Deaminated Amiodarone (M5) + D-glucuronate | cytosol | - | 1031709.3.2456_56.peg | -
DCF_GLC_GLCAASE: Diclofenac Acyl Glucuronide beta-glucuronidase | Diclofenac Acyl Glucuronide + H2O => Diclofenac + D-glucuronate + H+ | cytosol | - | 1031709.3.2456_56.peg | -
DDEA_GLC_GLCAASE: Di-N-Desethylamiodarone Glucuronide Conjugate (DDEA_Glc) beta-glucuronidase | Di-N-Desethylamiodarone Glucuronide Conjugate (DDEA_Glc) + H2O => Di-N-Desethylamiodarone (DDEA) + D-glucuronate | cytosol | - | 1031709.3.2456_56.peg | -
DES_ASTZL_GLC_GLCAASE: Desmethylastemozole Glucuronide beta-glucuronidase | Desmethylastemozole Glucuronide + H2O => Desmethylastemizole + D-glucuronate | cytosol | - | 1031709.3.2456_56.peg | -
DFDCYTDD: Cytidine Deaminase (Gemcitabine) | Gemcitabine + H2O + H+ => 2,2-Difluorodeoxyuridine + Ammonium | cytosol | - | 1031709.3.1824.peg | -
DIGOXIN_GLC_GLCAASE: Digoxin 16-Glucuronide beta-glucuronidase | Digoxin 16-Glucuronide + H2O => Digoxin + D-glucuronate + H+ | cytosol | - | 1031709.3.2456_56.peg | -
DLB_GLC_GLCAASE: Deleobuvir Glucuronide beta-glucuronidase | Deleobuvir Glucuronide + H2O => Deleobuvir + D-glucuronate + 2 H+ | cytosol | - | 1031709.3.2456_56.peg | -
DNPZ_M11_GLCAASE: Donepezil Metabolite M11 beta-glucuronidase | Donepezil Metabolite M11 + H2O => 6-O-Desmethyldonepezil + D-glucuronate | cytosol | - | 1031709.3.2456_56.peg | -
DNPZ_M12_GLCAASE: Donepezil Metabolite M12 beta-glucuronidase | Donepezil Metabolite M12 + H2O => 5-O-Desmethyl Donepezil + D-glucuronate | cytosol | - | 1031709.3.2456_56.peg | -
DNPZ_M13_GLCAASE: Donepezil Metabolite M13 beta-glucuronidase | Donepezil Metabolite M13 + H2O => Donepezil Metabolite M9 + D-glucuronate | cytosol | - | 1031709.3.2456_56.peg | -
DNPZ_M14_GLCAASE: Donepezil Metabolite M14 beta-glucuronidase | Donepezil Metabolite M14 + H2O => Donepezil Metabolite M9 + D-glucuronate | cytosol | - | 1031709.3.2456_56.peg | -
DOH_ETR_GLC_GLCAASE: Etravarine Dihydroxylated Glucuronide beta-glucuronidase | Etravarine Dihydroxylated Glucuronide + H2O => Etravarine Dihydroxylated (M4, M5, M6) + D-glucuronate + H+ | cytosol | - | 1031709.3.2456_56.peg | -
DOH_VCZ_GLC_GLCAASE: Dihydroxyvoriconazole Glucuronide beta-glucuronidase | Dihydroxyvoriconazole Glucuronide + H2O => Dihydroxyvoriconazole + D-glucuronate + H+ | cytosol | - | 1031709.3.2456_56.peg | -
DXO_GLC_GLCAASE: Dextrorphan O-Glucuronide beta-glucuronidase | Dextrorphan O-Glucuronide + H2O => Dextrorphan + D-glucuronate + H+ | cytosol | - | 1031709.3.2456_56.peg | -
EFV_GLC_GLCAASE: Efavirenz Glucuronide beta-glucuronidase | Efavirenz Glucuronide + H2O => Efavirenz + D-glucuronate + H+ | cytosol | - | 1031709.3.2456_56.peg | -
ELTR_GLC_GLCAASE: Eltrombopag Glucuronide (M2) beta-glucuronidase | Eltrombopag Glucuronide (M2) + H2O => Eltrombopag + D-glucuronate + H+ | cytosol | - | 1031709.3.2456_56.peg | -
ELTR_M4_GLCAASE: Eltrombopag M4 (Glucuronide Conjugate) beta-glucuronidase | Eltrombopag M4 (Glucuronide Conjugate) + H2O => D-glucuronate + H+ + Sb_Y (Intermediate Of M4) | cytosol | - | 1031709.3.2456_56.peg | -
ESTRADIOLGLC_GLCAASE: Estradiol-17-glucuronide beta-glucuronidase | 17beta-estradiol 3-glucosiduronic acid + H2O => Estradiol c + D-glucuronate + H+ | cytosol | - | 1031709.3.2456_56.peg | -
ESTRIOLGLC_GLCAASE: Estriol-16-glucuronide beta-glucuronidase | 16-Glucuronide-estriol + H2O => Estriol c + D-glucuronate + H+ | cytosol | - | 1031709.3.2456_56.peg | -
ESTRONEGLC_GLCAASE: Estrone-3-glucuronide beta-glucuronidase | estrone 3-glucosiduronic acid + H2O => Estrone cytosol + D-glucuronate + H+ | cytosol | - | 1031709.3.2456_56.peg | -
EZTMB_GLC_GLCAASE: Ezetimibe Glucuronide beta-glucuronidase | Ezetimibe Glucuronide + H2O => Ezetimibe + D-glucuronate | cytosol | - | 1031709.3.2456_56.peg | -
FVSGLUC_GLCAASE: fluvstatin-glucuronide beta-glucuronidase | fluvstatin-glucuronide + H2O => fluvastatin + D-glucuronate | cytosol | - | 1031709.3.2456_56.peg | -
FVSTETGLU_GLCAASE: des-isopropyl-dihydro-fluvastatin-tetranor-glucuronide beta-glucuronidase | des-isopropyl-dihydro-fluvastatin-tetranor-glucuronide + H2O => des-isopropyl-dihydro-fluvastatin-tetranor + D-glucuronate | cytosol | - | 1031709.3.2456_56.peg | -
GLTMN_GLC_GLCAASE: Galantamine Glucuronide beta-glucuronidase | Galantamine Glucuronide + H2O => D-glucuronate + Galantamine | cytosol | - | 1031709.3.2456_56.peg | -
GMFL_GLC_GLCAASE: Gemfibrozil 1-O-Beta-Glucuronide beta-glucuronidase | Gemfibrozil 1-O-Beta-Glucuronide + H2O => D-glucuronate + Gemfibrozil + H+ | cytosol | - | 1031709.3.2456_56.peg | -
GMFL_MIII_GLC_GLCAASE: M3 Glucuronide beta-glucuronidase | M3 Glucuronide + H2O => D-glucuronate + Gemfibrozil M3 (Benzoic Acid Metabolite) + H+ | cytosol | - | 1031709.3.2456_56.peg | -
GMFL_MII_GLC_GLCAASE: M2 Glucuronide beta-glucuronidase | M2 Glucuronide + H2O => D-glucuronate + Gemfibrozil M2 (Benzyl Alcohol Metabolite) + H+ | cytosol | - | 1031709.3.2456_56.peg | -
GMFL_MI_GLC_GLCAASE: M1 Glucuronide beta-glucuronidase | M1 Glucuronide + H2O => D-glucuronate + Gemfibrozil M1 (4-Ring Hydroxylated Metabolite) + H+ | cytosol | - | 1031709.3.2456_56.peg | -
GTACMP_GLCAASE: glucuronide-thiomethyl-acetaminophen conjugate beta-glucuronidase | glucuronide-thiomethyl-acetaminophen conjugate + H2O => D-glucuronate + thiomethyl-conjugate-acetaminophen | cytosol | - | 1031709.3.2456_56.peg | -
HST_37_DIGLC_GLCAASE: Hesperetin 3 7-Diglucuronide beta-glucuronidase | H2O + Hesperetin 3,7-Diglucuronide => D-glucuronate + Hesperetin 7-O-Glucuronide (Aglycone Of Hesperidin) | cytosol | - | 1031709.3.2456_56.peg | -
HST_7_GLC_GLCAASE: Hesperetin 7-O-Glucuronide (Aglycone Of Hesperidin) beta-glucuronidase | H2O + Hesperetin 7-O-Glucuronide (Aglycone Of Hesperidin) => D-glucuronate + Hesperetin | cytosol | - | 1031709.3.2456_56.peg | -
HST_37_DIGLC_GLCAASE2: Hesperetin 3 7-Diglucuronide beta-glucuronidase | H2O + Hesperetin 3,7-Diglucuronide => D-glucuronate + Hesperetin 3-O-Glucuronide (Aglycone Of Hesperidin) | cytosol | - | 1031709.3.2456_56.peg | -
HST_3_GLC_GLCAASE: Hesperetin 3-O-Glucuronide (Aglycone Of Hesperidin) beta-glucuronidase | H2O + Hesperetin 3-O-Glucuronide (Aglycone Of Hesperidin) => D-glucuronate + Hesperetin | cytosol | - | 1031709.3.2456_56.peg | -
HST_3GLC_7S_GLCAASE: Hesperetin 3-O-Glucuronide 7-Sulfate beta-glucuronidase | H2O + Hesperetin 3-O-Glucuronide 7-Sulfate => D-glucuronate + H+ + Hesperetin 7-O-Sulfate | cytosol | - | 1031709.3.2456_56.peg | -
HST_7GLC_3S_GLCAASE: Hesperetin 7-O-Glucuronide 3-Sulfate beta-glucuronidase | H2O + Hesperetin 7-O-Glucuronide 3-Sulfate => D-glucuronate + H+ + Hesperetin 3-O-Sulfate | cytosol | - | 1031709.3.2456_56.peg | -
IBUPGLUC_GLCAASE: ibuprofen acyl glucuronide beta-glucuronidase | H2O + ibuprofen acyl glucuronide => D-glucuronate + H+ + ibuprofen-S | cytosol | - | 1031709.3.2456_56.peg | -
IMN_GLC_GLCAASE: Indomethacin Glucuronide beta-glucuronidase | H2O + Indomethacin Glucuronide => D-glucuronate + H+ + Indomethacin | cytosol | - | 1031709.3.2456_56.peg | -
INV_M1_GLCAASE: Indanyl Glucuronide M1 beta-glucuronidase | H2O + Indanyl Glucuronide M1 => D-glucuronate + H+ + Indinavir | cytosol | - | 1031709.3.2456_56.peg | -
ISOSORBIDE_5MN_GLC_GLCAASE: Isosorbide 5-Mononitrate 2-Beta-D-Glucuronide beta-glucuronidase | H2O + Isosorbide 5-Mononitrate 2-Beta-D-Glucuronide => D-glucuronate + Isosorbide 5-Mononitrate | cytosol | - | 1031709.3.2456_56.peg | -
KPROFEN_GLC_GLCAASE: Ketoprofen Glucuronide beta-glucuronidase | H2O + Ketoprofen Glucuronide => D-glucuronate + H+ + Ketoprofen (2-(3-Benzoylphenyl)Propionic Acid) | cytosol | - | 1031709.3.2456_56.peg | -
LSTN1GLUC_GLCAASE: Losartan-N1-glucuronide beta-glucuronidase | H2O + Losartan-N1-glucuronide => D-glucuronate + H+ + Losartan | cytosol | - | 1031709.3.2456_56.peg | -
LSTNM4_GLCAASE: Losartan-M4 (glucuronide derivative) beta-glucuronidase | H2O + Losartan-M4 (glucuronide derivative) => D-glucuronate + H+ + Losartan-E3174/ losartan-M6 | cytosol | - | 1031709.3.2456_56.peg | -
LSTNM7_GLCAASE: Losartan-N2-glucuronide / Losartan-M7 beta-glucuronidase | H2O + Losartan-N2-glucuronide / Losartan-M7 => D-glucuronate + H+ + Losartan | cytosol | - | 1031709.3.2456_56.peg | -
MDZGLC_GLCAASE: Midazolam-glucuronide beta-glucuronidase | H2O + Midazolam-Glucuronide => D-glucuronate + H+ + Midazolam | cytosol | - | 1031709.3.2456_56.peg | -
MDZ_GLC_GLCAASE: Midazolam Glucuronide beta-glucuronidase | H2O + Midazolam Glucuronide => D-glucuronate + Midazolam | cytosol | - | 1031709.3.2456_56.peg | -
MISO_GLC_GLCAASE: Misonidazole Glucuronide beta-glucuronidase | H2O + Misonidazole Glucuronide => D-glucuronate + Misonidazole | cytosol | - | 1031709.3.2456_56.peg | -
MRPHN_3GLC_GLCAASE: Morphine 3-Glucuronide beta-glucuronidase | H2O + Morphine 3-Glucuronide => D-glucuronate + H+ + Morphine | cytosol | - | 1031709.3.2456_56.peg | -
MRPHN_6GLC_GLCAASE: Morphine 6-Glucuronide beta-glucuronidase | H2O + Morphine 6-Glucuronide => D-glucuronate + H+ + Morphine | cytosol | - | 1031709.3.2456_56.peg | -
MTZ_GLC_GLCAASE: Metronidazole Beta-D-Glucuronide beta-glucuronidase | H2O + Metronidazole Beta-D-Glucuronide => D-glucuronate + Metronidazole | cytosol | - | 1031709.3.2456_56.peg | -
NSLDP_M5_GLC_GLCAASE: Nisoldipine (M5) Glucuronide beta-glucuronidase | H2O + Nisoldipine (M5) Glucuronide => D-glucuronate + H+ + Nisoldipine (M5) | cytosol | - | 1031709.3.2456_56.peg | -
NVERP_GLC_GLCAASE: Norverapamil Glucuronide beta-glucuronidase | H2O + H+ + Norverapamil Glucuronide => D-glucuronate + Norverapamil | cytosol | - | 1031709.3.2456_56.peg | -
N_OH_PHTN_GLC_GLCAASE: N-Hydroxylated Phenacetin Glucuronide beta-glucuronidase | N-Hydroxylated Phenacetin Glucuronide + H2O => N-Hydroxylated Phenacetin + D-glucuronate | cytosol | - | 1031709.3.2456_56.peg | -
ODSM_EGLTMN_GLC_GLCAASE: O-Desmethylepigalantamine Glucuronide beta-glucuronidase | H2O + O-Desmethylepigalantamine Glucuronide => D-glucuronate + O-Desmethylepigalantamine | cytosol | - | 1031709.3.2456_56.peg | -
ODSM_GLTMN_GLC_GLCAASE: O-Desmethylgalantamine Glucuronide beta-glucuronidase | H2O + O-Desmethylgalantamine Glucuronide => D-glucuronate + O-Desmethylgalantamine | cytosol | - | 1031709.3.2456_56.peg | -
OH_ETR_GLC_GLCAASE: Etravarine Monohydroxylated Glucuronide (M7) beta-glucuronidase | H2O + Etravarine Monohydroxylated Glucuronide (M7) => D-glucuronate + H+ + Etravarine Monohydroxylated (M1, M2, M3) | cytosol | - | 1031709.3.2456_56.peg | -
OH_PBL_GLC_GLCAASE: Phenobarbital O-Glucuronide beta-glucuronidase | H2O + Phenobarbital O-Glucuronide => D-glucuronate + P-Hydroxyphenobarbital | cytosol | - | 1031709.3.2456_56.peg | -
PHPPA_GLC_GLCAASE: 3-(3-Hydroxyphenyl)Propionate Glucuronide beta-glucuronidase | H2O + 3-(3-Hydroxyphenyl)Propionate Glucuronide => D-glucuronate + p-hydroxyphenylpropionic acid | cytosol | - | 1031709.3.2456_56.peg | -
PHTN_GLC_GLCAASE: Phenacetin Glucuronide beta-glucuronidase | H2O + Phenacetin Glucuronide => N-Hydroxylated Phenacetin + D-glucuronate | cytosol | - | 1031709.3.2456_56.peg | -
PROB_GLC_GLCAASE: Probenecid Acyl Beta-D-Glucuronide beta-glucuronidase | H2O + Probenecid Acyl Beta-D-Glucuronide => D-glucuronate + H+ + Probenecid | cytosol | - | 1031709.3.2456_56.peg | -
PRONT_GLC_GLCAASE: Prontosil Glucuronide beta-glucuronidase | H2O + Prontosil Glucuronide => D-glucuronate + Prontosil | cytosol | - | 1031709.3.2456_56.peg | -
PROPL_GLC_GLCAASE: Propranolol Glucuronide beta-glucuronidase | H2O + Propranolol Glucuronide => D-glucuronate + Propranolol | cytosol | - | 1031709.3.2456_56.peg | -
PRX_MII_GLC_GLCAASE: Paroxetine Mii Glucuronide beta-glucuronidase | H2O + Paroxetine Mii Glucuronide => D-glucuronate + H+ + Paroxetine Mii | cytosol | - | 1031709.3.2456_56.peg | -
PRX_MI_GLC_GLCAASE: Paroxetine Mi Glucuronide beta-glucuronidase | H2O + Paroxetine Mi Glucuronide => D-glucuronate + H+ + Paroxetine Mi | cytosol | - | 1031709.3.2456_56.peg | -
PTVSTGLUC_GLCAASE: pitavastatin-glucuronide beta-glucuronidase | 2 H2O + pitavastatin-glucuronide => 2 D-glucuronate + 2 H+ + pitavastatin | cytosol | - | 1031709.3.2456_56.peg | -
PVSGLUC_GLCAASE: pravastatin glucuronide beta-glucuronidase | H2O + pravastatin glucuronide => D-glucuronate + pravastatin | cytosol | - | 1031709.3.2456_56.peg | -
R406_GLC_GLCAASE: Lactam N-Glucuronide Of R406 beta-glucuronidase | H2O + Lactam N-Glucuronide Of R406 => D-glucuronate + H+ + R406 | cytosol | - | 1031709.3.2456_56.peg | -
R529_GLC_GLCAASE: Glucuronide R529 beta-glucuronidase | H2O + Glucuronide R529 => D-glucuronate + H+ + R529 | cytosol | - | 1031709.3.2456_56.peg | -
REGFNB_GLC_GLCAASE: Regorafenib-glucuronide beta-glucuronidase | H2O + regorafenib-N-ß-glucuronide => D-glucuronate + H+ + Regorafenib | cytosol | - | 1031709.3.2456_56.peg | -
REP_GLC_GLCAASE: Repaglinide Acyl-Beta-D-Glucuronide beta-glucuronidase | H2O + Repaglinide Acyl-Beta-D-Glucuronide => D-glucuronate + H+ + Repaglinide | cytosol | - | 1031709.3.2456_56.peg | -
RPN_104557_CB_GLC_GLCAASE: SKF 104557 Carbamyl Glucuronide beta-glucuronidase | H2O + SKF 104557 Carbamyl Glucuronide => CO2 + D-glucuronate + H+ + SKF 104557 (N-Despropyl Ropinirole) | cytosol | - | 1031709.3.2456_56.peg | -
RPN_96990_GLC_GLCAASE: SKF 96990 Glucuronide beta-glucuronidase | H2O + SKF 96990 Glucuronide => D-glucuronate + SKF 96990 | cytosol | - | 1031709.3.2456_56.peg | -
RPN_OH_GLC_GLCAASE: SKF 89124 Glucuronide beta-glucuronidase | H2O + SKF 89124 Glucuronide => D-glucuronate + Hydroxy Ropinirole | cytosol | - | 1031709.3.2456_56.peg | -
RSVGLUC_GLCAASE: rosuvastatin-glucuronide beta-glucuronidase | 2 H2O + rosuvastatin-glucuronide => 2 D-glucuronate + 2 H+ + rosuvastatin | cytosol | - | 1031709.3.2456_56.peg | -
R_6OH_WARF_GLC_GLCAASE: R-6-Hydroxywarfarin Glucuronate beta-glucuronidase | R-6-Hydroxywarfarin Glucuronate + H2O => R-6-Hydroxywarfarin + D-glucuronate + 2 H+ | cytosol | - | 1031709.3.2456_56.peg | -
R_7OH_WARF_GLC_GLCAASE: R-7-Hydroxy Warfarin Glucuronate beta-glucuronidase | R-7-Hydroxy Warfarin Glucuronate + H2O => R-7-Hydroxywarfarin + D-glucuronate + 2 H+ | cytosol | - | 1031709.3.2456_56.peg | -
R_8OH_WARF_GLC_GLCAASE: R-8-Hydroxywarfarin Glucuronate beta-glucuronidase | R-8-Hydroxywarfarin Glucuronate + H2O => R-8-Hydroxywarfarin + D-glucuronate + 2 H+ | cytosol | - | 1031709.3.2456_56.peg | -
SCH_488128_GLCAASE: SCH 488128 beta-glucuronidase | H2O + SCH 488128 => Ezetimibe + D-glucuronate | cytosol | - | 1031709.3.2456_56.peg | -
SCH_57871_GLC_GLCAASE: SCH 57871 Glucuronide beta-glucuronidase | H2O + SCH 57871 Glucuronide => D-glucuronate + SCH 57871 | cytosol | - | 1031709.3.2456_56.peg | -
SFND_1689_GLC_GLCAASE: Nw 1689 Acyl Glucuronide beta-glucuronidase | H2O + Nw 1689 Acyl Glucuronide => D-glucuronate + H+ + Nw 1689 (N-Dealkylated Safinamide) | cytosol | - | 1031709.3.2456_56.peg | -
SFTZ_GLC_GLCAASE: Sulfathiazole Glucuronide beta-glucuronidase | H2O + Sulfathiazole Glucuronide => D-glucuronate + Sulfathiazole | cytosol | - | 1031709.3.2456_56.peg | -
SIMVGLUC_GLCAASE: simvastatin-acyl-glucuronide beta-glucuronidase | H2O + simvastatin-acyl-glucuronide => D-glucuronate + H+ + simvastatin dihydroxy acid form | cytosol | - | 1031709.3.2456_56.peg | -
SMAP_GLC_GLCAASE: 2-Sulfamoylacetylphenol Glucuronide beta-glucuronidase | H2O + 2-Sulfamoylacetylphenol Glucuronide => D-glucuronate + H+ + 2-Sulfamoylacetylphenol | cytosol | - | 1031709.3.2456_56.peg | -
SN38G_GLCAASE: SN38 glucuronide beta-glucuronidase | H2O + SN38 glucuronide => D-glucuronate + H+ + SN-38 | cytosol | - | 1031709.3.2456_56.peg | -
SPZ_GLC_GLCAASE: Sulfinpyrazone Glucuronide beta-glucuronidase | H2O + Sulfinpyrazone Glucuronide => D-glucuronate + Sulfinpyrazone | cytosol | - | 1031709.3.2456_56.peg | -
SPZ_SFN_GLC_GLCAASE: Sulfinpyrazone Sulfone Glucuronide beta-glucuronidase | H2O + Sulfinpyrazone Sulfone Glucuronide => D-glucuronate + Sulfinpyrazone Sulfone | cytosol | - | 1031709.3.2456_56.peg | -
STG_M3_GLCAASE: Sitagliptin M3 (Ether Glucuronide Conjugate Of A Hydroxylated Derivative) beta-glucuronidase | H2O + Sitagliptin M3 (Ether Glucuronide Conjugate Of A Hydroxylated Derivative) => D-glucuronate + Sitagliptin | cytosol | - | 1031709.3.2456_56.peg | -
STG_M4_GLCAASE: Sitagliptin M4 (N-Carbomyl Glucuronide Conjugate) beta-glucuronidase | H2O + H+ + Sitagliptin M4 (N-Carbomyl Glucuronide Conjugate) => CO2 + D-glucuronate + Sitagliptin | cytosol | - | 1031709.3.2456_56.peg | -
S_4OH_WARF_GLC_GLCAASE: S-4-Hydroxywarfarin Glucuronate beta-glucuronidase | S-4-Hydroxywarfarin Glucuronate + H2O => S-4-Hydroxywarfarin + D-glucuronate + 2 H+ | cytosol | - | 1031709.3.2456_56.peg | -
S_6OH_WARF_GLC_GLCAASE: S-6-Hydroxywarfarin Glucuronate beta-glucuronidase | S-6-Hydroxywarfarin Glucuronate + H2O => S-6-Hydroxywarfarin + D-glucuronate + 2 H+ | cytosol | - | 1031709.3.2456_56.peg | -
TAT_GLCAASE: N-(2-Methyl-3-Chlorophenyl)-Anthranilic Acid beta-glucuronidase | H2O + N-(2-Methyl-3-Chlorophenyl)-Anthranilic Acid => D-glucuronate + H+ + Tolfenamic Acid | cytosol | - | 1031709.3.2456_56.peg | -
TGZ_GLC_GLCAASE: Troglitazone Glucuronide beta-glucuronidase | H2O + Troglitazone Glucuronide => D-glucuronate + Troglitazone | cytosol | - | 1031709.3.2456_56.peg | -
TLF_A_M1_GLCAASE: N-(2-Hydroxymethyl-3-Chlorophenyl)-Anthranilic Acid beta-glucuronidase | H2O + N-(2-Hydroxymethyl-3-Chlorophenyl)-Anthranilic Acid => D-glucuronate + H+ + Tolfenamic Acid 2 | cytosol | - | 1031709.3.2456_56.peg | -
TLF_A_M2_GLCAASE: N-(2-Hydroxymethyl-3-Chloro-4-Hydroxyphenyl)-Anthranilic Acid beta-glucuronidase | H2O + N-(2-Hydroxymethyl-3-Chloro-4-Hydroxyphenyl)-Anthranilic Acid => D-glucuronate + H+ + Tolfenamic Acid 2A | cytosol | - | 1031709.3.2456_56.peg | -
TLF_A_M3_GLCAASE: N-(2-Formyl-3-Chlorophenyl) Anthranilic Acid beta-glucuronidase | H2O + N-(2-Formyl-3-Chlorophenyl) Anthranilic Acid => D-glucuronate + H+ + Tolfenamic Acid 3 | cytosol | - | 1031709.3.2456_56.peg | -
TLF_A_M4A_GLCAASE: Tolfenamic Acid M4A beta-glucuronidase | H2O + Tolfenamic Acid M4A => D-glucuronate + H+ + Tolfenamic Acid 1A | cytosol | - | 1031709.3.2456_56.peg | -
TLF_A_M4_GLCAASE: N-(2-Methyl-3- Chloro-4-Hydroxyphenyl)-Anthranilic Acid beta-glucuronidase | H2O + N-(2-Methyl-3- Chloro-4-Hydroxyphenyl)-Anthranilic Acid => D-glucuronate + H+ + Tolfenamic Acid 1A | cytosol | - | 1031709.3.2456_56.peg | -
TLF_A_M5A_GLCAASE: Tolfenamic Acid M5A beta-glucuronidase | H2O + Tolfenamic Acid M5A => D-glucuronate + Tolfenamic Acid 1B | cytosol | - | 1031709.3.2456_56.peg | -
TLF_A_M5B_GLCAASE: Tolfenamic Acid M5B beta-glucuronidase | H2O + Tolfenamic Acid M5B => D-glucuronate + N-(2-Methyl-3-Chloro-5-Hydroxyphenyl)-Anthranilic Acid | cytosol | - | 1031709.3.2456_56.peg | -
TLF_A_M5_GLCAASE: N-(2-Methyl-3-Chloro-5-Hydroxyphenyl)-Anthranilic Acid beta-glucuronidase | H2O + N-(2-Methyl-3-Chloro-5-Hydroxyphenyl)-Anthranilic Acid => D-glucuronate + H+ + Tolfenamic Acid 1B | cytosol | - | 1031709.3.2456_56.peg | -
TLF_A_M6_GLCAASE: N-(2-Carboxy-3-Chlorophenyl)-Anthranilic Acid beta-glucuronidase | H2O + N-(2-Carboxy-3-Chlorophenyl)-Anthranilic Acid => D-glucuronate + H+ + Tolfenamic Acid 4 | cytosol | - | 1031709.3.2456_56.peg | -
TLF_A_M9_GLCAASE: N-(2-Methyl-3-Chloro-4-Metoxyphenyl)-Anthranilic Acid beta-glucuronidase | H2O + N-(2-Methyl-3-Chloro-4-Metoxyphenyl)-Anthranilic Acid => D-glucuronate + H+ + Tolfenamic Acid 1X | cytosol | - | 1031709.3.2456_56.peg | -
TLMS_GLC_GLCAASE: Telmisartan Glucuronide beta-glucuronidase | H2O + Telmisartan Glucuronide => D-glucuronate + H+ + Telmisartan | cytosol | - | 1031709.3.2456_56.peg | -
TOLCP_AC_GLC_GLCAASE: Tolcapone N-Acetyl Amino Glucuronide beta-glucuronidase | H2O + Tolcapone N-Acetyl Amino Glucuronide => D-glucuronate + Tolcapone N-Acetyl Amino Metabolite | cytosol | - | 1031709.3.2456_56.peg | -
TOLCP_AM_GLC_GLCAASE: Tolcapone Amine Glucuronide beta-glucuronidase | H2O + Tolcapone Amine Glucuronide => D-glucuronate + Tolcapone Amine Derivative | cytosol | - | 1031709.3.2456_56.peg | -
TOLCP_GLC_GLCAASE: Tolcapone 3-Beta-D-Glucuronide beta-glucuronidase | H2O + Tolcapone 3-Beta-D-Glucuronide => D-glucuronate + Tolcapone | cytosol | - | 1031709.3.2456_56.peg | -
TPNO_1GLC_4G_GLCAASE: Tempol 1-O-Glucuronide And 4-O-Glucoside beta-glucuronidase | H2O + Tempol 1-O-Glucuronide And 4-O-Glucoside => D-glucuronate + H+ + Tempol 4-O-Glucoside | cytosol | - | 1031709.3.2456_56.peg | -
TPNO_4GLC_GLCAASE: Tempol 4-O-Glucuronide beta-glucuronidase | H2O + Tempol 4-O-Glucuronide => D-glucuronate + H+ + Tempol Hydroxylamine | cytosol | - | 1031709.3.2456_56.peg | -
TSACMGLUC_GLCAASE: thiomethyl-sulphoxide-acetaminophen-glucuronide beta-glucuronidase | H2O + thiomethyl-sulphoxide-acetaminophen-glucuronide => D-glucuronate + thiomethyl-sulphoxide-conjugate-acetaminophen | cytosol | - | 1031709.3.2456_56.peg | -
ELTR_M3_GLCAASE: Eltrombopag M3 (Glucuronide Conjugate) beta-glucuronidase | 2 S-Adenosyl-L-homocysteine + Eltrombopag M3 (Glucuronide Conjugate) + 4 H+ + 2 NADH => 2 S-Adenosyl-L-methionine + D-glucuronate + 2 NAD+ + Sb-611855 (Intermediate Of M3) | cytosol | - | 1031709.3.2456_56.peg | -
GLC3MEACP_GLCAASE: glucuronide-conjugate of 3-methoxy-acetaminophen beta-glucuronidase | S-Adenosyl-L-methionine + glucuronide-conjugate of 3-methoxy-acetaminophen + H2O => 3-methoxy-acetaminophen + S-Adenosyl-L-homocysteine + D-glucuronate + H+ | cytosol | - | 1031709.3.2456_56.peg | -